Lipoic acid metabolism in Homo sapiens
Subsystem of blankName (QuantitativeBiology/ai-hackathon-humangem), a genome-scale metabolic model of Homo sapiens. It holds 4 reactions and 3 genes.

1. MAR06397, EC 1.8.1.4
   H+ + lipoic acid + NADH ⇌ dihydrolipoate + NAD+  (cytosol)
   Genes: DLD

2. octanoyl-[acp]:protein N6-octanoyltransferase (MAR06402), EC 2.3.1.181
   apoA1 + octanoyl-[ACP] → [ACP] + [protein]-N6-(octanoyl)lysine  (cytosol)
   Genes: LIPT2

3. [protein]-N6-(octanoyl)-L-lysine:an [Fe-S] cluster scaffold protein carrying a [4Fe-4S]2+ cluster sulfurtransferase (MAR06403), EC 2.8.1.8
   [protein]-N6-(octanoyl)lysine + 5 H+ + 7 NADPH + 2 PAPS + 2 SAM → [protein]-N6-(lipoyl)lysine + 2 5-deoxyadenosine + 6 H2O + 2 methionine + 7 NADP+ + 2 PAP  (cytosol)
   Genes: LIAS

4. protein N6-(dihydrolipoyl)lysine:NAD+ oxidoreductase (MAR06404), EC 1.8.1.4
   [protein]-N6-(lipoyl)lysine + H+ + NADH ⇌ [protein]-N6-(dihydrolipoyl)lysine + NAD+  (cytosol)
   Genes: DLD

Genes: DLD, LIPT2, LIAS